flavin biosynthesis I (bacteria and plants) in an organism or community that the file does not name
Subsystem of C_acetobutylicum (DriesClose/Validation-PaRMMoSaHN), a genome-scale metabolic model of an organism or community that the file does not name. It holds 10 reactions and 5 genes.

reaction | equation | compartment | EC | gene rule | PMID
GTP 7,8-8,9-dihydrolase (diphosphate-forming) | 3 H2O + GTP => PPi + 3 H+ + Formate + 2,5-Diamino-6-(5'-phosphoribosylamino)-4-pyrimidineone | cytosol | 3.5.4.25 | BCPNCO_03200 | -
2,5-Diamino-6-hydroxy-4-(5-phosphoribosylamino)-pyrimidine 2-aminohydrolase | H2O + H+ + 2,5-Diamino-6-(5'-phosphoribosylamino)-4-pyrimidineone => NH3 + 5-Amino-6--5-phosphoribosylaminouracil | cytosol | 3.5.4.26 | BCPNCO_03190 | -
5-amino-6-(5-phosphoribitylamino)uracil:NADP+ 1'-oxidoreductase | NADP + 5-Amino-6--5-phosphoribitylaminouracil <=> H+ + NADPH + 5-Amino-6--5-phosphoribosylaminouracil | cytosol | 1.1.1.193 | BCPNCO_03190 | -
D-ribulose 5-phosphate formate-lyase (L-3,4-dihydroxybutan-2-one 4-phosphate-forming) | D-Ribulose5-phosphate => H+ + Formate + 3-4-dihydroxy-2-butanone4-phosphate | cytosol | 4.1.99.12 | BCPNCO_03200 | -
5-amino-6-(D-ribitylamino)uracil butanedionetransferase | 4--1-D-Ribitylamino-5-aminouracil + 3-4-dihydroxy-2-butanone4-phosphate <=> 2 H2O + Phosphate + H+ + 6-7-Dimethyl-8--1-D-ribityllumazine | cytosol | 2.5.1.78 | BCPNCO_03205 | -
6,7-Dimethyl-8-(1-D-ribityl)lumazine:6,7-dimethyl-8-(1-D-ribityl)lumazine 2,3-butanediyltransferase | H+ + 2 6-7-Dimethyl-8--1-D-ribityllumazine => Riboflavin + 4--1-D-Ribitylamino-5-aminouracil | cytosol | 2.5.1.9 | BCPNCO_03195 | -
ATP:riboflavin 5'-phosphotransferase | Riboflavin + ATP => H+ + ADP + FMN | cytosol | 2.7.1.26 | BCPNCO_09325 | -
ATP:FMN adenylyltransferase | ATP + FMN <=> PPi + FAD | cytosol | 2.7.7.2 | BCPNCO_09325 | -
2,5-diamino-6-ribitylamino-4(3H)-pyrimidinone 5'-phosphate deaminase | H2O + H+ + 2,5-diamino-6-ribitylamino-4(3H)-pyrimidinone 5'-phosphate => NH3 + 5-Amino-6--5-phosphoribitylaminouracil | cytosol | 3.5.4.26 | BCPNCO_03190 | -
pyrimidine phosphatase | H2O + 5-Amino-6--5-phosphoribitylaminouracil => Phosphate + 4--1-D-Ribitylamino-5-aminouracil | cytosol | 3.1.3.104 | - | -

Genes: BCPNCO_03195, BCPNCO_09325, BCPNCO_03200, BCPNCO_03190, BCPNCO_03205